Glycine and Serine Metabolism in an organism or community that the file does not name
Subsystem of SRR9275130.asm1 (Gibbons-Lab/2021_microbiome_course_data), a genome-scale metabolic model of an organism or community that the file does not name. It holds 13 reactions and 17 genes.
The model file names no subsystems; reactions are grouped by the subsystem or pathway that their identifiers have in BiGG, VMH, KEGG or MetaCyc, so a group may be only a fragment of its pathway.

1. (S)-alpha-hydroxyglutarate dehydrogenase, EC 1.1.1.272, 1.1.1.399
   (S)-2-Hydroxyglutarate + Nicotinamide adenine dinucleotide ⇌ 2-Oxoglutarate + H+ + Nicotinamide adenine dinucleotide - reduced  (cytosol)
   Genes: k141_228_79

2. D-serine dehydrogenase
   Nicotinamide adenine dinucleotide phosphate + D-Serine ⇌ 2-Aminomalonate semialdehyde + H+ + Nicotinamide adenine dinucleotide phosphate - reduced  (cytosol)
   Genes: k141_300_14

3. L-serine dehydrogenase, EC 1.1.1.276
   Nicotinamide adenine dinucleotide phosphate + L-Serine ⇌ 2-Aminomalonate semialdehyde + H+ + Nicotinamide adenine dinucleotide phosphate - reduced  (cytosol)
   Genes: k141_300_14

4. Glycerate kinase, EC 2.7.1.165, 2.7.1.31
   ATP + (R)-Glycerate → D-Glycerate 2-phosphate + ADP + H+  (cytosol)
   Genes: k141_73_1

5. Homoserine dehydrogenase  NADH   irreversible, EC 1.1.1.3
   L-Aspartate 4-semialdehyde + H+ + Nicotinamide adenine dinucleotide - reduced → L-Homoserine + Nicotinamide adenine dinucleotide  (cytosol)
   Genes: k141_10_45

6. Phosphoglycerate dehydrogenase, EC 1.1.1.95
   3-Phospho-D-glycerate + Nicotinamide adenine dinucleotide → 3-Phosphohydroxypyruvate + H+ + Nicotinamide adenine dinucleotide - reduced  (cytosol)
   Genes: k141_165_14 or k141_228_79 or k141_324_1 or k141_34_73

7. Phosphoserine transaminase, EC 2.6.1.52
   3-Phosphohydroxypyruvate + L-Glutamate → 2-Oxoglutarate + O-Phospho-L-serine  (cytosol)
   Genes: k141_116_14 or k141_165_13

8. Phosphoserine phosphatase (L-serine), EC 3.1.3.3
   H2O + O-Phospho-L-serine → Phosphate + L-Serine  (cytosol)
   Genes: k141_125_20

9. Glycine hydroxymethyltransferase, reversible, EC 2.1.2.1
   L-Serine + 5,6,7,8-Tetrahydrofolate ⇌ Glycine + H2O + 5,10-Methylenetetrahydrofolate  (cytosol)
   Genes: k141_249_14

10. Glycine C-acetyltransferase, EC 2.3.1.29, 2.3.1.37
   Acetyl-CoA + Glycine ⇌ L-2-Amino-3-oxobutanoate + Coenzyme A  (cytosol)
   Genes: k141_34_147

11. L-serine deaminase, EC 4.3.1.15, 4.3.1.17, 4.3.1.19
   L-Serine → Ammonium + Pyruvate  (cytosol)
   Genes: k141_194_13 or k141_228_15

12. D-serine deaminase, EC 4.3.1.18
   D-Serine → Ammonium + Pyruvate  (cytosol)
   Genes: k141_194_13

13. L-threonine dehydrogenase, EC 1.1.1.103
   Nicotinamide adenine dinucleotide + L-Threonine → L-2-Amino-3-oxobutanoate + H+ + Nicotinamide adenine dinucleotide - reduced  (cytosol)
   Genes: k141_29_2 or k141_34_146 or k141_64_15

Genes: k141_228_79, k141_300_14, k141_249_14, k141_34_147, k141_73_1, k141_10_45, k141_165_14, k141_324_1, k141_34_73, k141_116_14, k141_165_13, k141_125_20, k141_194_13, k141_228_15, k141_29_2, k141_34_146, k141_64_15